359786.13 (emmamglass/PATHGENN): Primary bile acid biosynthesis
Organism: Staphylococcus aureus subsp. aureus JH9
4 reactions and 1 gene.
The model file names no subsystems; reactions are grouped by the subsystem or pathway that their identifiers have in BiGG, VMH, KEGG or MetaCyc, so a group may be only a fragment of its pathway.
Identifiers like cbb:CLD_2374 are KEGG genes, often of other species, which seem to stand in for this genome's matching genes.

1. Glycochenodeoxycholate amidohydrolase, EC 3.5.1.24
   Glycochenodeoxycholate + H2O <-> Glycine + Chenodiol  (cytosol)
   Genes: cbb:CLD_2374

2. Glycocholate amidohydrolase, EC 3.5.1.24
   Glycocholate + H2O <-> Cholate + Glycine  (cytosol)
   Genes: cbb:CLD_2374

3. Taurocholate amidohydrolase, EC 3.5.1.24
   Taurocholate + H2O <-> Taurine + Cholate  (cytosol)
   Genes: cbb:CLD_2374

4. chenodeoxycholoyltaurine amidohydrolase, EC 3.5.1.24, 3.5.1.74
   Taurochenodeoxycholate + H2O <-> Taurine + Chenodiol  (cytosol)
   Genes: cbb:CLD_2374